SRR9219822.asm1 (Gibbons-Lab/2021_microbiome_course_data): Nucleotides
Organism: an organism or community that the file does not name
7 reactions and 7 genes.
The model file names no subsystems; reactions are grouped by the subsystem or pathway that their identifiers have in BiGG, VMH, KEGG or MetaCyc, so a group may be only a fragment of its pathway.

reaction | equation | compartment | EC | gene rule | PMID
Adenylate kinase (d form) | DAMP + DATP <=> 2 DADP | cytosol | - | k141_286_6 | -
3'-Phospho-5'-adenylyl sulfate 3'-phosphohydrolase | H2O + 3'-Phosphoadenylyl sulfate => Adenosine 5'-phosphosulfate + Phosphate | cytosol | 3.1.3.7 | k141_23_18 | -
Adenylate kinase | CMP + CTP <=> 2 CDP | cytosol | - | k141_286_6 | -
Adenylate kinase | CTP + DCMP <=> CDP + DCDP | cytosol | - | k141_286_6 | -
Nucleoside-diphosphatase (dUDP) | DUDP + H2O => DUMP + H+ + Phosphate | cytosol | 3.6.1.23 | k141_309_26 | -
Nucleoside-diphosphate kinase (ATP dIDP) | ATP + DIDP; 2'-deoxyinosine-5'-diphosphate(3-) <=> ADP + DITP(4-) | cytosol | 2.7.4.6 | k141_165_65 | -
Sulfate adenylyltransferase | ATP + H+ + Sulfate => Adenosine 5'-phosphosulfate + Diphosphate | cytosol | 2.7.7.4 | k141_81_96 or (k141_81_97 and k141_81_98) | -

Genes: k141_286_6, k141_23_18, k141_309_26, k141_165_65, k141_81_96, k141_81_97, k141_81_98